# Cardiolipin Biosynthesis CL(14:0/16:0/20:0/21:0) (PW201538)

Organism: Homo sapiens
Category: Metabolic

## Summary
Cardiolipin (CL) is an important component of the inner mitochondrial membrane where it constitutes about 20% of the total lipid composition. It is essential for the optimal function of numerous enzymes that are involved in mitochondrial energy metabolism (Wikipedia). Cardiolipin biosynthesis occurs mainly in the mitochondria, but there also exists an alternative synthesis route for CDP-diacylglycerol that takes place in the endoplasmic reticulum. This second route may supplement this pathway. All membrane-localized enzymes are coloured dark green in the image. First, dihydroxyacetone phosphate (or glycerone phosphate) from glycolysis is used by the cytosolic enzyme glycerol-3-phosphate dehydrogenase [NAD(+)] to synthesize sn-glycerol 3-phosphate. Second, the mitochondrial outer membrane enzyme glycerol-3-phosphate acyltransferase esterifies an acyl-group to the sn-1 position of sn-glycerol 3-phosphate to form 1-acyl-sn-glycerol 3-phosphate (lysophosphatidic acid or LPA). Third, the enzyme 1-acyl-sn-glycerol-3-phosphate acyltransferase converts LPA into phosphatidic acid (PA or 1,2-diacyl-sn-glycerol 3-phosphate) by esterifying an acyl-group to the sn-2 position of the glycerol backbone. PA is then transferred to the inner mitochondrial membrane to continue cardiolipin synthesis. Fourth, magnesium-dependent phosphatidate cytidylyltransferase catalyzes the conversion of PA into CDP-diacylglycerol. Fifth, CDP-diacylglycerol--glycerol-3-phosphate 3-phosphatidyltransferase synthesizes phosphatidylglycerophosphate (PGP). Sixth, phosphatidylglycerophosphatase and protein-tyrosine phosphatase dephosphorylates PGP to form phosphatidylglycerol (PG). Last, cardiolipin synthase catalyzes the synthesis of cardiolipin by transferring a phosphatidyl group from a second CDP-diacylglycerol to PG. It requires a divalent metal cation cofactor.

## References
PMID 16678169, PMID 21173190, PMID 22409430, PMID 16460752